Pathway: Biosynthesis of secondary metabolites - Clostridium cellulovorans (part 1 of 2)
KEGG pathway ccb01110
Organism: Clostridium cellulovorans (Prokaryotes > Bacteria > Clostridia > Clostridium)
The steps and any description are KEGG's general ones. This genome's genes are matched to them by orthology.
Class: Pathway map

[Valine/isoleucine biosynthesis, pyruvate => valine / 2-oxobutanoate => isoleucine (module M00019, complete in this genome)]
Step 1: Pyruvate <=> (S)-2-Acetolactate. (S)-2-Acetolactate + CO2 <=> 2 Pyruvate (R00226, EC 2.2.1.6). Catalysed by acetolactate synthase I/II/III large subunit: Clocel_1324, Clocel_4174; acetolactate synthase I/III small subunit: Clocel_1320, Clocel_4173.
Step 2: (S)-2-Acetolactate <=> 3-Hydroxy-3-methyl-2-oxobutanoic acid (R05071, EC 1.1.1.86). Catalysed by ketol-acid reductoisomerase: Clocel_1325.
Step 3: 3-Hydroxy-3-methyl-2-oxobutanoic acid <=> (R)-2,3-Dihydroxy-3-methylbutanoate. (R)-2,3-Dihydroxy-3-methylbutanoate + NADP+ <=> 3-Hydroxy-3-methyl-2-oxobutanoic acid + NADPH + H+ (R04440, EC 1.1.1.86). Catalysed by ketol-acid reductoisomerase: Clocel_1325.
- Alternative to steps 2-3: (S)-2-Acetolactate => (R)-2,3-Dihydroxy-3-methylbutanoate. (R)-2,3-Dihydroxy-3-methylbutanoate + NADP+ <=> (S)-2-Acetolactate + NADPH + H+ (R04439, EC 1.1.1.86). Catalysed by ketol-acid reductoisomerase: Clocel_1325.
Step 4: (R)-2,3-Dihydroxy-3-methylbutanoate <=> 3-Methyl-2-oxobutanoic acid. (R)-2,3-Dihydroxy-3-methylbutanoate <=> 3-Methyl-2-oxobutanoic acid + H2O (R04441, EC 4.2.1.9). Catalysed by dihydroxy-acid dehydratase: Clocel_0493, Clocel_1323.
Step 5: 3-Methyl-2-oxobutanoic acid <=> L-Valine. L-Valine + 2-Oxoglutarate <=> 3-Methyl-2-oxobutanoic acid + L-Glutamate (R01214, EC 2.6.1.42). Catalysed by branched-chain amino acid aminotransferase: Clocel_1326, Clocel_1687.
Step 6: New starting compound: 2-Oxobutanoate <=> (S)-2-Aceto-2-hydroxybutanoate. Pyruvate + 2-Oxobutanoate <=> (S)-2-Aceto-2-hydroxybutanoate + CO2 (R08648, EC 2.2.1.6). Catalysed by acetolactate synthase I/II/III large subunit: Clocel_1324, Clocel_4174; acetolactate synthase I/III small subunit: Clocel_1320, Clocel_4173.
Step 7: (S)-2-Aceto-2-hydroxybutanoate <=> (R)-3-Hydroxy-3-methyl-2-oxopentanoate (R05069, EC 1.1.1.86). Catalysed by ketol-acid reductoisomerase: Clocel_1325.
Step 8: (R)-3-Hydroxy-3-methyl-2-oxopentanoate <=> (R)-2,3-Dihydroxy-3-methylpentanoate. (R)-2,3-Dihydroxy-3-methylpentanoate + NADP+ <=> (R)-3-Hydroxy-3-methyl-2-oxopentanoate + NADPH + H+ (R05068, EC 1.1.1.86). Catalysed by ketol-acid reductoisomerase: Clocel_1325.
Step 9: (R)-2,3-Dihydroxy-3-methylpentanoate <=> (S)-3-Methyl-2-oxopentanoic acid. (R)-2,3-Dihydroxy-3-methylpentanoate <=> (S)-3-Methyl-2-oxopentanoic acid + H2O (R05070, EC 4.2.1.9). Catalysed by dihydroxy-acid dehydratase: Clocel_0493, Clocel_1323.
Step 10: (S)-3-Methyl-2-oxopentanoic acid <=> L-Isoleucine. L-Isoleucine + 2-Oxoglutarate <=> (S)-3-Methyl-2-oxopentanoic acid + L-Glutamate (R02199, EC 2.6.1.42). Catalysed by branched-chain amino acid aminotransferase: Clocel_1326, Clocel_1687.

[Histidine biosynthesis, PRPP => histidine (module M00026, complete in this genome)]
Step 1: 5-Phospho-alpha-D-ribose 1-diphosphate <=> 1-(5-Phospho-D-ribosyl)-ATP. 1-(5-Phospho-D-ribosyl)-ATP + Diphosphate <=> ATP + 5-Phospho-alpha-D-ribose 1-diphosphate (R01071, EC 2.4.2.17). Catalysed by ATP phosphoribosyltransferase: Clocel_3925; ATP phosphoribosyltransferase regulatory subunit: Clocel_3926.
Step 2: 1-(5-Phospho-D-ribosyl)-ATP <=> Phosphoribosyl-AMP. 1-(5-Phospho-D-ribosyl)-ATP + H2O <=> Phosphoribosyl-AMP + Diphosphate (R04035, EC 3.6.1.31). Catalysed by phosphoribosyl-ATP pyrophosphohydrolase: Clocel_3918.
Step 3: Phosphoribosyl-AMP <=> 5-(5-Phospho-D-ribosylaminoformimino)-1-(5-phosphoribosyl)-imidazole-4-carboxamide. Phosphoribosyl-AMP + H2O <=> 5-(5-Phospho-D-ribosylaminoformimino)-1-(5-phosphoribosyl)-imidazole-4-carboxamide (R04037, EC 3.5.4.19). Catalysed by phosphoribosyl-AMP cyclohydrolase: Clocel_3919.
Step 4: 5-(5-Phospho-D-ribosylaminoformimino)-1-(5-phosphoribosyl)-imidazole-4-carboxamide <=> N-(5'-Phospho-D-1'-ribulosylformimino)-5-amino-1-(5''-phospho-D-ribosyl)-4-imidazolecarboxamide (R04640, EC 5.3.1.16). Catalysed by phosphoribosylformimino-5-aminoimidazole carboxamide ribotide isomerase: Clocel_3921.
Step 5: N-(5'-Phospho-D-1'-ribulosylformimino)-5-amino-1-(5''-phospho-D-ribosyl)-4-imidazolecarboxamide <=> D-erythro-1-(Imidazol-4-yl)glycerol 3-phosphate. N-(5'-Phospho-D-1'-ribulosylformimino)-5-amino-1-(5''-phospho-D-ribosyl)-4-imidazolecarboxamide + L-Glutamine <=> D-erythro-1-(Imidazol-4-yl)glycerol 3-phosphate + 1-(5'-Phosphoribosyl)-5-amino-4-imidazolecarboxamide + L-Glutamate (R04558, EC 4.3.2.10). Catalysed by imidazole glycerol-phosphate synthase subunit HisF: Clocel_3920; imidazole glycerol-phosphate synthase subunit HisH: Clocel_3922.
Step 6: D-erythro-1-(Imidazol-4-yl)glycerol 3-phosphate <=> 3-(Imidazol-4-yl)-2-oxopropyl phosphate. D-erythro-1-(Imidazol-4-yl)glycerol 3-phosphate <=> 3-(Imidazol-4-yl)-2-oxopropyl phosphate + H2O (R03457, EC 4.2.1.19). Catalysed by imidazoleglycerol-phosphate dehydratase: Clocel_3923.
Step 7: 3-(Imidazol-4-yl)-2-oxopropyl phosphate <=> L-Histidinol phosphate. L-Histidinol phosphate + 2-Oxoglutarate <=> 3-(Imidazol-4-yl)-2-oxopropyl phosphate + L-Glutamate (R03243, EC 2.6.1.9). Catalysed by histidinol-phosphate aminotransferase: Clocel_3179.
Step 8: L-Histidinol phosphate <=> L-Histidinol. L-Histidinol phosphate + H2O <=> L-Histidinol + Orthophosphate (R03013, EC 3.1.3.15). Catalysed by histidinol-phosphatase (PHP family): Clocel_3013, Clocel_3917.
Step 9: L-Histidinol <=> L-Histidinal. L-Histidinol + NAD+ <=> L-Histidinal + NADH + H+ (R03012, EC 1.1.1.23). Catalysed by histidinol dehydrogenase: Clocel_3924.
Step 10: L-Histidinal <=> L-Histidine. L-Histidinal + H2O + NAD+ <=> L-Histidine + NADH + H+ (R01163, EC 1.1.1.23). Catalysed by histidinol dehydrogenase: Clocel_3924.

[Riboflavin biosynthesis, plants and bacteria, GTP => riboflavin/FMN/FAD (module M00125, complete in this genome)]
Step 1: GTP <=> 2,5-Diamino-6-(5-phospho-D-ribosylamino)pyrimidin-4(3H)-one. GTP + 4 H2O <=> Formate + 2,5-Diamino-6-(5-phospho-D-ribosylamino)pyrimidin-4(3H)-one + 2 Orthophosphate (R00425, EC 3.5.4.25). Catalysed by GTP cyclohydrolase II: Clocel_1040; 3,4-dihydroxy 2-butanone 4-phosphate synthase / GTP cyclohydrolase II: Clocel_2844.
Step 2: 2,5-Diamino-6-(5-phospho-D-ribosylamino)pyrimidin-4(3H)-one <=> 5-Amino-6-(5'-phosphoribosylamino)uracil. 2,5-Diamino-6-(5-phospho-D-ribosylamino)pyrimidin-4(3H)-one + H2O <=> 5-Amino-6-(5'-phosphoribosylamino)uracil + Ammonia (R03459, EC 3.5.4.26). Catalysed by diaminohydroxyphosphoribosylaminopyrimidine deaminase / 5-amino-6-(5-phosphoribosylamino)uracil reductase: Clocel_2846.
Step 3: 5-Amino-6-(5'-phosphoribosylamino)uracil <=> 5-Amino-6-(5'-phospho-D-ribitylamino)uracil. 5-Amino-6-(5'-phospho-D-ribitylamino)uracil + NADP+ <=> 5-Amino-6-(5'-phosphoribosylamino)uracil + NADPH + H+ (R03458, EC 1.1.1.193). Catalysed by diaminohydroxyphosphoribosylaminopyrimidine deaminase / 5-amino-6-(5-phosphoribosylamino)uracil reductase: Clocel_2846.
Step 4: 5-Amino-6-(5'-phospho-D-ribitylamino)uracil <=> 5-Amino-6-(1-D-ribitylamino)uracil. 5-Amino-6-(5'-phospho-D-ribitylamino)uracil + H2O <=> 5-Amino-6-(1-D-ribitylamino)uracil + Orthophosphate (R07280, EC 3.1.3.104). Catalysed by 5-amino-6-(5-phospho-D-ribitylamino)uracil phosphatase: Clocel_2409.
Step 5: New starting compound: D-Ribulose 5-phosphate <=> L-3,4-Dihydroxybutan-2-one 4-phosphate. D-Ribulose 5-phosphate <=> L-3,4-Dihydroxybutan-2-one 4-phosphate + Formate (R07281, EC 4.1.99.12). Catalysed by 3,4-dihydroxy 2-butanone 4-phosphate synthase / GTP cyclohydrolase II: Clocel_2844.
Step 6: 5-Amino-6-(1-D-ribitylamino)uracil + L-3,4-Dihydroxybutan-2-one 4-phosphate <=> 6,7-Dimethyl-8-(D-ribityl)lumazine. 5-Amino-6-(1-D-ribitylamino)uracil + L-3,4-Dihydroxybutan-2-one 4-phosphate <=> 6,7-Dimethyl-8-(D-ribityl)lumazine + 2 H2O + Orthophosphate (R04457, EC 2.5.1.78). Catalysed by 6,7-dimethyl-8-ribityllumazine synthase: Clocel_2843.
Step 7: 6,7-Dimethyl-8-(D-ribityl)lumazine <=> Riboflavin. 2 6,7-Dimethyl-8-(D-ribityl)lumazine <=> Riboflavin + 5-Amino-6-(1-D-ribitylamino)uracil (R00066, EC 2.5.1.9). Catalysed by riboflavin synthase: Clocel_2845.
Step 8: Riboflavin <=> FMN. ATP + Riboflavin <=> ADP + FMN (R00549, EC 2.7.1.26). Catalysed by riboflavin kinase / FMN adenylyltransferase: Clocel_1792.
Step 9: FMN <=> FAD. ATP + FMN <=> Diphosphate + FAD (R00161, EC 2.7.7.2). Catalysed by riboflavin kinase / FMN adenylyltransferase: Clocel_1792.

[Tryptophan biosynthesis, chorismate => tryptophan (module M00023, complete in this genome)]
Step 1: Chorismate <=> Anthranilate. Chorismate + Ammonia <=> Anthranilate + Pyruvate + H2O (R00985, EC 4.1.3.27). Catalysed by anthranilate synthase: Clocel_2158. Alternatively: Chorismate + L-Glutamine <=> Anthranilate + Pyruvate + L-Glutamate (R00986, EC 4.1.3.27). Catalysed by anthranilate synthase: Clocel_2158.
Step 2: Anthranilate <=> N-(5-Phospho-D-ribosyl)anthranilate. N-(5-Phospho-D-ribosyl)anthranilate + Diphosphate <=> Anthranilate + 5-Phospho-alpha-D-ribose 1-diphosphate (R01073, EC 2.4.2.18). Catalysed by anthranilate phosphoribosyltransferase: Clocel_2163.
Step 3: N-(5-Phospho-D-ribosyl)anthranilate <=> 1-(2-Carboxyphenylamino)-1-deoxy-D-ribulose 5-phosphate (R03509, EC 5.3.1.24). Catalysed by phosphoribosylanthranilate isomerase: Clocel_2161.
Step 4: 1-(2-Carboxyphenylamino)-1-deoxy-D-ribulose 5-phosphate <=> Indoleglycerol phosphate. 1-(2-Carboxyphenylamino)-1-deoxy-D-ribulose 5-phosphate <=> Indoleglycerol phosphate + CO2 + H2O (R03508, EC 4.1.1.48). Catalysed by indole-3-glycerol phosphate synthase: Clocel_2162.
Step 5: Indoleglycerol phosphate <=> L-Tryptophan. L-Serine + Indoleglycerol phosphate <=> L-Tryptophan + D-Glyceraldehyde 3-phosphate + H2O (R02722, EC 4.2.1.20). Catalysed by tryptophan synthase alpha chain: Clocel_2159; tryptophan synthase beta chain: Clocel_2160; tryptophan synthase beta chain: Clocel_2504.

[Threonine biosynthesis, aspartate => homoserine => threonine (module M00018, complete in this genome)]
Step 1: L-Aspartate <=> 4-Phospho-L-aspartate. ATP + L-Aspartate <=> ADP + 4-Phospho-L-aspartate (R00480, EC 2.7.2.4). Catalysed by aspartate kinase: Clocel_0634, Clocel_1797, Clocel_2740.
Step 2: 4-Phospho-L-aspartate <=> L-Aspartate 4-semialdehyde. L-Aspartate 4-semialdehyde + Orthophosphate + NADP+ <=> 4-Phospho-L-aspartate + NADPH + H+ (R02291, EC 1.2.1.11). Catalysed by aspartate-semialdehyde dehydrogenase: Clocel_1982.
Step 3: L-Aspartate 4-semialdehyde <=> L-Homoserine. L-Homoserine + NAD+ <=> L-Aspartate 4-semialdehyde + NADH + H+ (R01773, EC 1.1.1.3). Catalysed by homoserine dehydrogenase: Clocel_2875. Alternatively: L-Homoserine + NADP+ <=> L-Aspartate 4-semialdehyde + NADPH + H+ (R01775, EC 1.1.1.3). Catalysed by homoserine dehydrogenase: Clocel_2875.
Step 4: L-Homoserine <=> O-Phospho-L-homoserine. ATP + L-Homoserine <=> ADP + O-Phospho-L-homoserine (R01771, EC 2.7.1.39). Catalysed by homoserine kinase: Clocel_2874.
Step 5: O-Phospho-L-homoserine <=> L-Threonine. O-Phospho-L-homoserine + H2O <=> L-Threonine + Orthophosphate (R01466, EC 4.2.3.1). Catalysed by threonine synthase: Clocel_2873.

[Pantothenate biosynthesis, valine/L-aspartate => pantothenate (module M00119, complete in this genome)]
Step 1: L-Valine <=> 3-Methyl-2-oxobutanoic acid. Reaction R01214 (Clocel_1326, Clocel_1687), as in step 5 of module M00019.
Step 2: 3-Methyl-2-oxobutanoic acid <=> 2-Dehydropantoate. 5,10-Methylenetetrahydrofolate + 3-Methyl-2-oxobutanoic acid + H2O <=> Tetrahydrofolate + 2-Dehydropantoate (R01226, EC 2.1.2.11). Catalysed by 3-methyl-2-oxobutanoate hydroxymethyltransferase: Clocel_3770.
Step 3: 2-Dehydropantoate <=> (R)-Pantoate. (R)-Pantoate + NADP+ <=> 2-Dehydropantoate + NADPH + H+ (R02472, EC 1.1.1.169). Catalysed by 2-dehydropantoate 2-reductase: Clocel_4048.
Step 4: New starting compound: L-Aspartate <=> beta-Alanine. L-Aspartate <=> beta-Alanine + CO2 (R00489, EC 4.1.1.11). Catalysed by aspartate 1-decarboxylase: Clocel_3768.
Step 5: (R)-Pantoate + beta-Alanine <=> Pantothenate. ATP + (R)-Pantoate + beta-Alanine <=> AMP + Diphosphate + Pantothenate (R02473, EC 6.3.2.1). Catalysed by pantoate--beta-alanine ligase: Clocel_3769.

[Leucine biosynthesis, 2-oxoisovalerate => 2-oxoisocaproate (module M00432, complete in this genome)]
Step 1: 3-Methyl-2-oxobutanoic acid + Acetyl-CoA <=> alpha-Isopropylmalate. alpha-Isopropylmalate + CoA <=> Acetyl-CoA + 3-Methyl-2-oxobutanoic acid + H2O (R01213, EC 2.3.3.13). Catalysed by 2-isopropylmalate synthase: Clocel_1321, Clocel_2154.
Step 2: alpha-Isopropylmalate <=> (2R,3S)-3-Isopropylmalate. alpha-Isopropylmalate <=> 2-Isopropylmaleate + H2O (R03968, EC 4.2.1.33). Catalysed by 3-isopropylmalate/(R)-2-methylmalate dehydratase large subunit: Clocel_2602; 3-isopropylmalate/(R)-2-methylmalate dehydratase small subunit: Clocel_2601. Then: (2R,3S)-3-Isopropylmalate <=> 2-Isopropylmaleate + H2O (R04001, EC 4.2.1.33). Catalysed by 3-isopropylmalate/(R)-2-methylmalate dehydratase large subunit: Clocel_2602; 3-isopropylmalate/(R)-2-methylmalate dehydratase small subunit: Clocel_2601.
Step 3: (2R,3S)-3-Isopropylmalate => 4-Methyl-2-oxopentanoate. (2R,3S)-3-Isopropylmalate + NAD+ <=> (2S)-2-Isopropyl-3-oxosuccinate + NADH + H+ (R04426, EC 1.1.1.85). Catalysed by 3-isopropylmalate dehydrogenase: Clocel_1322. Then: 4-Methyl-2-oxopentanoate + CO2 <=> (2S)-2-Isopropyl-3-oxosuccinate (R01652). Non-enzymatic.

[dTDP-L-Rha biosynthesis, Glc-1P => dTDP-L-Rha (module M00793, complete in this genome)]
Step 1: D-Glucose 1-phosphate <=> dTDP-glucose. dTTP + D-Glucose 1-phosphate <=> Diphosphate + dTDP-glucose (R02328, EC 2.7.7.24). Catalysed by glucose-1-phosphate thymidylyltransferase: Clocel_3025.
Step 2: dTDP-glucose <=> dTDP-4-oxo-6-deoxy-D-glucose. dTDP-glucose <=> dTDP-4-oxo-6-deoxy-D-glucose + H2O (R06513, EC 4.2.1.46). Catalysed by dTDP-glucose 4,6-dehydratase: Clocel_3024.
Step 3: dTDP-4-oxo-6-deoxy-D-glucose <=> dTDP-4-dehydro-beta-L-rhamnose (R06514, EC 5.1.3.13). Catalysed by dTDP-4-dehydrorhamnose 3,5-epimerase: Clocel_3023.
Step 4: dTDP-4-dehydro-beta-L-rhamnose <=> dTDP-L-rhamnose. dTDP-L-rhamnose + NADP+ <=> dTDP-4-dehydro-beta-L-rhamnose + NADPH + H+ (R02777, EC 1.1.1.133). Catalysed by dTDP-4-dehydrorhamnose reductase: Clocel_2115.

[Cysteine biosynthesis, serine => cysteine (module M00021, complete in this genome)]
Step 1: L-Serine <=> O-Acetyl-L-serine. L-Serine + Acetyl-CoA <=> O-Acetyl-L-serine + CoA (R00586, EC 2.3.1.30). Catalysed by serine O-acetyltransferase: Clocel_1329.
Step 2: O-Acetyl-L-serine + Hydrogen sulfide <=> L-Cysteine. O-Acetyl-L-serine + Hydrogen sulfide <=> L-Cysteine + Acetate (R00897, EC 2.5.1.47). Catalysed by cysteine synthase: Clocel_2476, Clocel_3475.

[Lysine biosynthesis, DAP aminotransferase pathway, aspartate => lysine (module M00527, partly present)]
Step 1: L-Aspartate <=> 4-Phospho-L-aspartate. Reaction R00480 (Clocel_0634, Clocel_1797, Clocel_2740), as in step 1 of module M00018.
Step 2: 4-Phospho-L-aspartate <=> L-Aspartate 4-semialdehyde. Reaction R02291 (Clocel_1982), as in step 2 of module M00018.
Step 3: L-Aspartate 4-semialdehyde <=> (2S,4S)-4-Hydroxy-2,3,4,5-tetrahydrodipicolinate. L-Aspartate 4-semialdehyde + Pyruvate <=> (2S,4S)-4-Hydroxy-2,3,4,5-tetrahydrodipicolinate + H2O (R10147, EC 4.3.3.7). Catalysed by 4-hydroxy-tetrahydrodipicolinate synthase: Clocel_1981, Clocel_3115.
Step 4: (2S,4S)-4-Hydroxy-2,3,4,5-tetrahydrodipicolinate <=> 2,3,4,5-Tetrahydrodipicolinate. 2,3,4,5-Tetrahydrodipicolinate + NAD+ + H2O <=> (2S,4S)-4-Hydroxy-2,3,4,5-tetrahydrodipicolinate + NADH + H+ (R04198, EC 1.17.1.8). Catalysed by 4-hydroxy-tetrahydrodipicolinate reductase: Clocel_1980. Alternatively: 2,3,4,5-Tetrahydrodipicolinate + NADP+ + H2O <=> (2S,4S)-4-Hydroxy-2,3,4,5-tetrahydrodipicolinate + NADPH + H+ (R04199, EC 1.17.1.8). Catalysed by 4-hydroxy-tetrahydrodipicolinate reductase: Clocel_1980.
Step 5: 2,3,4,5-Tetrahydrodipicolinate <=> LL-2,6-Diaminoheptanedioate. Reaction R07613. No gene is listed for this step.
Step 6: LL-2,6-Diaminoheptanedioate <=> meso-2,6-Diaminoheptanedioate (R02735, EC 5.1.1.7). Catalysed by diaminopimelate epimerase: Clocel_1606.
Step 7: meso-2,6-Diaminoheptanedioate <=> L-Lysine. meso-2,6-Diaminoheptanedioate <=> L-Lysine + CO2 (R00451, EC 4.1.1.20). Catalysed by diaminopimelate decarboxylase: Clocel_0635, Clocel_3125.

[Heme biosynthesis, plants and bacteria, glutamate => heme (module M00121, partly present)]
Step 1: L-Glutamate <=> L-Glutamyl-tRNA(Glu). tRNA(Glu) + L-Glutamate + ATP <=> L-Glutamyl-tRNA(Glu) + Diphosphate + AMP (R05578, EC 6.1.1.17). Catalysed by glutamyl-tRNA synthetase: Clocel_3415.
Step 2: L-Glutamyl-tRNA(Glu) <=> (S)-4-Amino-5-oxopentanoate. L-Glutamyl-tRNA(Glu) + NADPH + H+ <=> (S)-4-Amino-5-oxopentanoate + tRNA(Glu) + NADP+ (R04109, EC 1.2.1.70). Catalysed by glutamyl-tRNA reductase: Clocel_2209.
Step 3: (S)-4-Amino-5-oxopentanoate <=> 5-Aminolevulinate. 5-Aminolevulinate <=> (S)-4-Amino-5-oxopentanoate (R02272, EC 5.4.3.8). Catalysed by glutamate-1-semialdehyde 2,1-aminomutase: Clocel_2204.
Step 4: 5-Aminolevulinate <=> Porphobilinogen. 2 5-Aminolevulinate <=> Porphobilinogen + 2 H2O (R00036, EC 4.2.1.24). Catalysed by porphobilinogen synthase: Clocel_2205.
Step 5: Porphobilinogen <=> Hydroxymethylbilane. 4 Porphobilinogen + H2O <=> Hydroxymethylbilane + 4 Ammonia (R00084, EC 2.5.1.61). Catalysed by hydroxymethylbilane synthase: Clocel_2207.
Step 6: Hydroxymethylbilane <=> Uroporphyrinogen III. Hydroxymethylbilane <=> Uroporphyrinogen III + H2O (R03165, EC 4.2.1.75). Catalysed by uroporphyrinogen III methyltransferase / synthase: Clocel_2206.
Step 7: Uroporphyrinogen III <=> Coproporphyrinogen III. Uroporphyrinogen III <=> Coproporphyrinogen III + 4 CO2 (R03197, EC 4.1.1.37). Catalysed by uroporphyrinogen decarboxylase: Clocel_1246.
Step 8: Coproporphyrinogen III <=> Protoporphyrinogen IX. Reaction R03220 or R06895. No gene is listed for this step.
Step 9: Protoporphyrinogen IX => Protoporphyrin. Reaction R03222 or R09489 or R12605. No gene is listed for this step.
Step 10: Protoporphyrin <=> Heme. Reaction R00310. No gene is listed for this step.

[C5 isoprenoid biosynthesis, non-mevalonate pathway (module M00096, partly present)]
Step 1: D-Glyceraldehyde 3-phosphate + Pyruvate <=> 1-Deoxy-D-xylulose 5-phosphate. Pyruvate + D-Glyceraldehyde 3-phosphate <=> 1-Deoxy-D-xylulose 5-phosphate + CO2 (R05636, EC 2.2.1.7). Catalysed by 1-deoxy-D-xylulose-5-phosphate synthase: Clocel_1937, Clocel_3398.
Step 2: 1-Deoxy-D-xylulose 5-phosphate <=> 2-C-Methyl-D-erythritol 4-phosphate. 2-C-Methyl-D-erythritol 4-phosphate + NADP+ <=> 1-Deoxy-D-xylulose 5-phosphate + NADPH + H+ (R05688, EC 1.1.1.267). Catalysed by 1-deoxy-D-xylulose-5-phosphate reductoisomerase: Clocel_1780.
Step 3: 2-C-Methyl-D-erythritol 4-phosphate <=> 4-(Cytidine 5'-diphospho)-2-C-methyl-D-erythritol. 2-C-Methyl-D-erythritol 4-phosphate + CTP <=> 4-(Cytidine 5'-diphospho)-2-C-methyl-D-erythritol + Diphosphate (R05633, EC 2.7.7.60). Catalysed by 2-C-methyl-D-erythritol 4-phosphate cytidylyltransferase: Clocel_3755.
Step 4: 4-(Cytidine 5'-diphospho)-2-C-methyl-D-erythritol <=> 2-Phospho-4-(cytidine 5'-diphospho)-2-C-methyl-D-erythritol. 4-(Cytidine 5'-diphospho)-2-C-methyl-D-erythritol + ATP <=> 2-Phospho-4-(cytidine 5'-diphospho)-2-C-methyl-D-erythritol + ADP (R05634, EC 2.7.1.148). Catalysed by 4-diphosphocytidyl-2-C-methyl-D-erythritol kinase: Clocel_3095.
Step 5: 2-Phospho-4-(cytidine 5'-diphospho)-2-C-methyl-D-erythritol <=> 2-C-Methyl-D-erythritol 2,4-cyclodiphosphate. 2-Phospho-4-(cytidine 5'-diphospho)-2-C-methyl-D-erythritol <=> 2-C-Methyl-D-erythritol 2,4-cyclodiphosphate + CMP (R05637, EC 4.6.1.12). Catalysed by 2-C-methyl-D-erythritol 2,4-cyclodiphosphate synthase: Clocel_0126.
Step 6: 2-C-Methyl-D-erythritol 2,4-cyclodiphosphate <=> 1-Hydroxy-2-methyl-2-butenyl 4-diphosphate. 2-C-Methyl-D-erythritol 2,4-cyclodiphosphate + 2 Reduced ferredoxin <=> 1-Hydroxy-2-methyl-2-butenyl 4-diphosphate + H2O + 2 Oxidized ferredoxin (R08689, EC 1.17.7.1). Catalysed by (E)-4-hydroxy-3-methylbut-2-enyl-diphosphate synthase: Clocel_1782. Alternatively: 1-Hydroxy-2-methyl-2-butenyl 4-diphosphate + H2O + Oxidized flavodoxin <=> 2-C-Methyl-D-erythritol 2,4-cyclodiphosphate + Reduced flavodoxin (R10859, EC 1.17.7.3). Catalysed by (E)-4-hydroxy-3-methylbut-2-enyl-diphosphate synthase: Clocel_1782.
Step 7: 1-Hydroxy-2-methyl-2-butenyl 4-diphosphate <=> Isopentenyl diphosphate. Reaction R05884. No gene is listed for this step.
Step 8: Isopentenyl diphosphate <=> Dimethylallyl diphosphate. Reaction R01123. No gene is listed for this step.

[Siroheme biosynthesis, glutamyl-tRNA => siroheme (module M00846, partly present)]
Step 1: L-Glutamyl-tRNA(Glu) <=> (S)-4-Amino-5-oxopentanoate. Reaction R04109 (Clocel_2209), as in step 2 of module M00121.
Step 2: (S)-4-Amino-5-oxopentanoate <=> 5-Aminolevulinate. Reaction R02272 (Clocel_2204), as in step 3 of module M00121.
Step 3: 5-Aminolevulinate <=> Porphobilinogen. Reaction R00036 (Clocel_2205), as in step 4 of module M00121.
Step 4: Porphobilinogen <=> Hydroxymethylbilane. Reaction R00084 (Clocel_2207), as in step 5 of module M00121.
Step 5: Hydroxymethylbilane <=> Uroporphyrinogen III. Reaction R03165 (Clocel_2206), as in step 6 of module M00121.
Step 6: Uroporphyrinogen III <=> Precorrin 2. 2 S-Adenosyl-L-methionine + Uroporphyrinogen III <=> 2 S-Adenosyl-L-homocysteine + Precorrin 2 (R03194, EC 2.1.1.107). Catalysed by uroporphyrinogen III methyltransferase / synthase: Clocel_2206.
Step 7: Precorrin 2 <=> Sirohydrochlorin. Precorrin 2 + NAD+ <=> Sirohydrochlorin + NADH + H+ (R03947, EC 1.3.1.76). Catalysed by precorrin-2 dehydrogenase: Clocel_2208.
Step 8: Sirohydrochlorin <=> Siroheme. Reaction R02864. No gene is listed for this step.

[Shikimate pathway, phosphoenolpyruvate + erythrose-4P => chorismate (module M00022, partly present)]
Step 1: Phosphoenolpyruvate + D-Erythrose 4-phosphate <=> 2-Dehydro-3-deoxy-D-arabino-heptonate 7-phosphate. Phosphoenolpyruvate + D-Erythrose 4-phosphate + H2O <=> 2-Dehydro-3-deoxy-D-arabino-heptonate 7-phosphate + Orthophosphate (R01826, EC 2.5.1.54). Catalysed by 3-deoxy-7-phosphoheptulonate synthase: Clocel_1300; 3-deoxy-7-phosphoheptulonate synthase: Clocel_0337.
Step 2: 2-Dehydro-3-deoxy-D-arabino-heptonate 7-phosphate <=> 3-Dehydroquinate. 2-Dehydro-3-deoxy-D-arabino-heptonate 7-phosphate <=> 3-Dehydroquinate + Orthophosphate (R03083, EC 4.2.3.4). Catalysed by 3-dehydroquinate synthase: Clocel_2693.
Step 3: 3-Dehydroquinate <=> 3-Dehydroshikimate. 3-Dehydroquinate <=> 3-Dehydroshikimate + H2O (R03084, EC 4.2.1.10). Catalysed by 3-dehydroquinate dehydratase II: Clocel_0079.
Step 4: 3-Dehydroshikimate <=> Shikimate. Reaction R02413. No gene is listed for this step.
Step 5: Shikimate <=> Shikimate 3-phosphate. ATP + Shikimate <=> ADP + Shikimate 3-phosphate (R02412, EC 2.7.1.71). Catalysed by shikimate kinase: Clocel_0332.
Step 6: Shikimate 3-phosphate <=> 5-O-(1-Carboxyvinyl)-3-phosphoshikimate. Phosphoenolpyruvate + Shikimate 3-phosphate <=> Orthophosphate + 5-O-(1-Carboxyvinyl)-3-phosphoshikimate (R03460, EC 2.5.1.19). Catalysed by 3-phosphoshikimate 1-carboxyvinyltransferase: Clocel_0335, Clocel_3000.
Step 7: 5-O-(1-Carboxyvinyl)-3-phosphoshikimate <=> Chorismate. 5-O-(1-Carboxyvinyl)-3-phosphoshikimate <=> Chorismate + Orthophosphate (R01714, EC 4.2.3.5). Catalysed by chorismate synthase: Clocel_0078, Clocel_0334.

[Ornithine-ammonia cycle (module M00978, partly present)]
Step 1: Ammonia <=> L-Glutamine. ATP + L-Glutamate + Ammonia <=> ADP + Orthophosphate + L-Glutamine (R00253, EC 6.3.1.2). Catalysed by glutamine synthetase: Clocel_3873.
Step 2: L-Glutamine <=> Carbamoyl phosphate. 2 ATP + L-Glutamine + HCO3- + H2O <=> 2 ADP + Orthophosphate + L-Glutamate + Carbamoyl phosphate (R00575, EC 6.3.5.5). Catalysed by carbamoyl-phosphate synthase large subunit: Clocel_1563, Clocel_1964, Clocel_4043; carbamoyl-phosphate synthase small subunit: Clocel_1562, Clocel_4044.
Step 3: Carbamoyl phosphate <=> L-Citrulline. Carbamoyl phosphate + L-Ornithine <=> Orthophosphate + L-Citrulline (R01398, EC 2.1.3.3). Catalysed by ornithine carbamoyltransferase: Clocel_2146, Clocel_4042.
Step 4: L-Citrulline <=> N-(L-Arginino)succinate. ATP + L-Citrulline + L-Aspartate <=> AMP + Diphosphate + N-(L-Arginino)succinate (R01954, EC 6.3.4.5). Catalysed by argininosuccinate synthase: Clocel_1311.
Step 5: N-(L-Arginino)succinate <=> L-Arginine. N-(L-Arginino)succinate <=> Fumarate + L-Arginine (R01086, EC 4.3.2.1). Catalysed by argininosuccinate lyase: Clocel_1312.
Step 6: L-Arginine <=> CO2 + Ammonia. Reaction R13308. No gene is listed for this step.

[Trehalose biosynthesis, D-glucose-1P => trehalose (module M00565, partly present)]
Step 1: D-Glucose 1-phosphate <=> ADP-glucose. ATP + D-Glucose 1-phosphate <=> Diphosphate + ADP-glucose (R00948, EC 2.7.7.27). Catalysed by glucose-1-phosphate adenylyltransferase: Clocel_2795, Clocel_2796, Clocel_2890, Clocel_2891.
Step 2: ADP-glucose <=> Amylose. ADP-glucose + Amylose <=> ADP + Amylose (R02421, EC 2.4.1.21). Catalysed by starch synthase: Clocel_2892.
Step 3: Amylose <=> Starch (R02110, EC 2.4.1.18). Catalysed by 1,4-alpha-glucan branching enzyme: Clocel_3354; 1,4-alpha-glucan branching enzyme: Clocel_1951.
Step 4: Starch <=> Maltodextrin. Starch + n H2O <=> (n+1) Maltodextrin (R11261, EC 3.2.1.68). Catalysed by isoamylase: Clocel_1100.
Step 5: Maltodextrin <=> 1-alpha-D-[(1->4)-alpha-D-Glucosyl](n-1)-alpha-D-glucopyranoside. Reaction R01824. No gene is listed for this step.
Step 6: 1-alpha-D-[(1->4)-alpha-D-Glucosyl](n-1)-alpha-D-glucopyranoside <=> alpha,alpha-Trehalose. Reaction R11256. No gene is listed for this step.

[C10-C20 isoprenoid biosynthesis, bacteria (module M00364, partly present)]
Step 1: Dimethylallyl diphosphate + Isopentenyl diphosphate <=> Geranyl diphosphate. Dimethylallyl diphosphate + Isopentenyl diphosphate <=> Diphosphate + Geranyl diphosphate (R01658, EC 2.5.1.1). Catalysed by geranylgeranyl diphosphate synthase, type II: Clocel_1936.
Step 2: Geranyl diphosphate + Isopentenyl diphosphate <=> trans,trans-Farnesyl diphosphate. Geranyl diphosphate + Isopentenyl diphosphate <=> Diphosphate + trans,trans-Farnesyl diphosphate (R02003, EC 2.5.1.10). Catalysed by geranylgeranyl diphosphate synthase, type II: Clocel_1936.
Step 3: trans,trans-Farnesyl diphosphate + Isopentenyl diphosphate <=> Geranylgeranyl diphosphate. trans,trans-Farnesyl diphosphate + Isopentenyl diphosphate <=> Diphosphate + Geranylgeranyl diphosphate (R02061, EC 2.5.1.29). Catalysed by geranylgeranyl diphosphate synthase, type II: Clocel_1936.

[Further reactions]
- 2,3-Dimethyl-5-phytylquinol <=> gamma-Tocopherol (R07502, EC 5.5.1.24). Catalysed by tocopherol cyclase: Clocel_0502.
- 2-Methyl-6-phytylquinol <=> delta-Tocopherol (R07503, EC 5.5.1.24). Catalysed by tocopherol cyclase: Clocel_0502.
- 6-Geranylgeranyl-2,3-dimethylbenzene-1,4-diol <=> gamma-Tocotrienol. gamma-Tocotrienol <=> 6-Geranylgeranyl-2,3-dimethylbenzene-1,4-diol (R10624, EC 5.5.1.24). Catalysed by tocopherol cyclase: Clocel_0502.
- 6-Geranylgeranyl-2-methylbenzene-1,4-diol <=> delta-Tocotrienol. delta-Tocotrienol <=> 6-Geranylgeranyl-2-methylbenzene-1,4-diol (R10623, EC 5.5.1.24). Catalysed by tocopherol cyclase: Clocel_0502.
- Acetyl-CoA <=> Acetoacetyl-CoA. 2 Acetyl-CoA <=> CoA + Acetoacetyl-CoA (R00238, EC 2.3.1.9). Catalysed by acetyl-CoA C-acetyltransferase: Clocel_0192, Clocel_3058.
- 2-Phosphoglycolate <=> Glycolate. 2-Phosphoglycolate + H2O <=> Glycolate + Orthophosphate (R01334, EC 3.1.3.18). Catalysed by phosphoglycolate phosphatase: Clocel_0947, Clocel_1086.
- Glyoxylate + L-Glutamate <=> 2-Oxoglutarate + Glycine. Glycine + 2-Oxoglutarate <=> Glyoxylate + L-Glutamate (R00372, EC 2.6.1.-). Catalysed by 2-aminoadipate transaminase: Clocel_2133, Clocel_4218.
- Glycine <=> L-Serine. 5,10-Methylenetetrahydrofolate + Glycine + H2O <=> Tetrahydrofolate + L-Serine (R00945, EC 2.1.2.1). Catalysed by glycine hydroxymethyltransferase: Clocel_1039, Clocel_1805.
- Hydroxypyruvate <=> D-Glycerate. D-Glycerate + NAD+ <=> Hydroxypyruvate + NADH + H+ (R01388, EC 1.1.1.29). Catalysed by glycerate dehydrogenase: Clocel_0642.
- D-Fructose 6-phosphate <=> D-Mannose 6-phosphate. D-Mannose 6-phosphate <=> D-Fructose 6-phosphate (R00772, EC 5.3.1.8). Catalysed by mannose-6-phosphate isomerase: Clocel_3194.
- D-Mannose 6-phosphate <=> D-Mannose 1-phosphate (R01818, EC 5.4.2.8). Catalysed by mannose-1-phosphate guanylyltransferase / phosphomannomutase: Clocel_0342.
- D-Mannose 1-phosphate <=> GDP-mannose. GTP + D-Mannose 1-phosphate <=> Diphosphate + GDP-mannose (R00885, EC 2.7.7.13). Catalysed by mannose-1-phosphate guanylyltransferase: Clocel_0558, Clocel_1294; mannose-1-phosphate guanylyltransferase / phosphomannomutase: Clocel_0342.
- Anthraniloyl-CoA <=> 2-Methylquinolin-4-ol. Anthraniloyl-CoA + 2 Malonyl-CoA <=> 2-Methylquinolin-4-ol + 3 CO2 + 3 CoA (R12049, EC 2.3.1.-). Catalysed by acyl carrier protein: Clocel_1896, Clocel_3131, Clocel_4143.
- Indoleglycerol phosphate <=> Indole. Indoleglycerol phosphate <=> Indole + D-Glyceraldehyde 3-phosphate (R02340, EC 4.2.1.20). Catalysed by tryptophan synthase alpha chain: Clocel_2159; tryptophan synthase beta chain: Clocel_2160; tryptophan synthase beta chain: Clocel_2504.
- L-Methionine <=> S-Adenosyl-L-methionine. Orthophosphate + Diphosphate + S-Adenosyl-L-methionine <=> ATP + L-Methionine + H2O (R00177, EC 2.5.1.6). Catalysed by S-adenosylmethionine synthetase: Clocel_3040, Clocel_3504, Clocel_3988.
- O-Phospho-L-serine <=> N-[(2S)-2-Amino-2-carboxyethyl]-L-glutamate. O-Phospho-L-serine + L-Glutamate <=> N-[(2S)-2-Amino-2-carboxyethyl]-L-glutamate + Orthophosphate (R11705, EC 2.5.1.140). Catalysed by N-(2-amino-2-carboxyethyl)-L-glutamate synthase: Clocel_3151.
- Acetyl-CoA + Oxaloacetate <=> Citrate. Citrate + CoA <=> Acetyl-CoA + H2O + Oxaloacetate (R00351, EC 2.3.3.1). Catalysed by citrate synthase: Clocel_3688.
- Citrate <=> cis-Aconitate. Citrate <=> cis-Aconitate + H2O (R01325, EC 4.2.1.3). Catalysed by aconitate hydratase: Clocel_1405.
- cis-Aconitate <=> Isocitrate. Isocitrate <=> cis-Aconitate + H2O (R01900, EC 4.2.1.3). Catalysed by aconitate hydratase: Clocel_1405.
- Chorismate <=> Prephenate (R01715, EC 5.4.99.5). Catalysed by chorismate mutase / prephenate dehydratase: Clocel_0333.
